Latilactobacillus_sakei_ELA214065_testmultiplegenomes (TheMEMOLab/SalmonMicrobialGenomeAtlas_SMGA): genome-scale metabolic model of Latilactobacillus sakei
File Latilactobacillus_sakei_ELA214065_testmultiplegenomes.mat in the GitHub repository TheMEMOLab/SalmonMicrobialGenomeAtlas_SMGA.

The model has 987 reactions, 952 metabolites and 543 genes. Metabolites by compartment: cytosol 825, extracellular space 127.
The model file names no subsystems; reactions are grouped by the subsystem or pathway that their identifiers have in BiGG, VMH, KEGG or MetaCyc, so a group may be only a fragment of its pathway.

Subsystems (reactions, genes):
- Reactions with no subsystem: 241, 184
- Transport: 138, 91
- Exchange/demand reaction: 124, 0
- Purine metabolism: 60, 52
- Pyrimidine metabolism: 54, 32
- Fatty acid biosynthesis: 35, 13
- Lipopolysaccharide biosynthesis: 16, 2
- Glycolysis / Gluconeogenesis: 15, 26
- Pentose phosphate pathway: 15, 13
- Porphyrin and chlorophyll metabolism: 12, 0
- Galactose metabolism: 11, 8
- Amino sugar and nucleotide sugar metabolism: 11, 12
- Alanine, aspartate and glutamate metabolism: 10, 13
- Ubiquinone and other terpenoid-quinone biosynthesis: 10, 2
- Terpenoid backbone biosynthesis: 10, 7
- Nicotinate and nicotinamide metabolism: 9, 6
- Pantothenate and CoA biosynthesis: 9, 6
- Glycine, serine and threonine metabolism: 9, 15
- Pentose and glucuronate interconversions: 9, 8
- Folate biosynthesis: 9, 10
- Arginine and proline metabolism: 9, 7
- One carbon pool by folate: 9, 7
- Phenylalanine, tyrosine and tryptophan biosynthesis: 9, 6
- Peptidoglycan biosynthesis: 8, 6
- Thiamine metabolism: 7, 7
- Cysteine and methionine metabolism: 6, 7
- Pyruvate metabolism: 6, 9
- Streptomycin biosynthesis: 6, 7
- Glycerophospholipid metabolism: 6, 6
- Fatty acid elongation: 6, 1
- biotin biosynthesis I: 6, 5
- Starch and sucrose metabolism: 5, 4
- Methane metabolism: 5, 4
- Exchange and demand reactions: 4, 0
- Glyoxylate and dicarboxylate metabolism: 4, 4
- Propanoate metabolism: 4, 8
- Fructose and mannose metabolism: 4, 4
- Lysine biosynthesis: 4, 2
- D-Glutamine and D-glutamate metabolism: 3, 3
- superpathway of chorismate metabolism: 3, 1
- Glutathione metabolism: 3, 2
- Glycerolipid metabolism: 3, 7
- Nitrogen metabolism: 2, 0
- Riboflavin metabolism: 2, 1
- Phenylalanine metabolism: 2, 7
- Taurine and hypotaurine metabolism: 2, 5
- D-Alanine metabolism: 2, 3
- Carbon fixation in photosynthetic organisms: 2, 2
- Biotin metabolism: 2, 1
- Inositol phosphate metabolism: 2, 1
- Valine, leucine and isoleucine biosynthesis: 2, 1
- Lipoic acid metabolism: 2, 1
- glycerol-3-phosphate to cytochrome bo oxidase electron transfer: 2, 1
- Lipid A-core biosynthesis (E. coli K-12): 2, 0
- Butanoate metabolism: 2, 2
- (aminomethyl)phosphonate degradation: 1, 1
- iron reduction and absorption: 1, 0
- pyruvate fermentation to acetate and lactate I: 1, 4
- Fatty Acid Degradation: 1, 1
- superoxide radicals degradation: 1, 1
- Phosphonate and phosphinate metabolism: 1, 1
- pentose phosphate pathway (oxidative branch) I: 1, 1
- Carbon fixation pathways in prokaryotes: 1, 1
- Valine, leucine and isoleucine degradation: 1, 1
- glycerol degradation V: 1, 1
- sedoheptulose bisphosphate bypass: 1, 1
- Synthesis and degradation of ketone bodies: 1, 1
- Biosynthesis of siderophore group nonribosomal peptides: 1, 1
- Benzoate degradation: 1, 1
- Lysine degradation: 1, 0
- Tryptophan metabolism: 1, 0
- rubber biosynthesis: 1, 1
- poly(ribitol phosphate) wall teichoic acid biosynthesis I (B. subtilis): 1, 1
- Vitamin B6 metabolism: 1, 0
- Sulfur metabolism: 1, 2
- 1,3-propanediol biosynthesis (engineered): 1, 1
- glycerol degradation I: 1, 3
- long-chain fatty acid activation: 1, 0
- 9-decynoate biosynthesis: 1, 2
- enterobacterial common antigen biosynthesis: 1, 1
- ATP biosynthesis: 1, 7
- aerobic respiration I (cytochrome c): 1, 4
- heterolactic fermentation: 1, 2
- base-degraded thiamine salvage: 1, 1
- thiamine diphosphate biosynthesis I (E. coli): 1, 1
- L-lysine degradation VII: 1, 0
- arsenic detoxification (yeast): 1, 1
- methanogenesis from H2 and CO2: 1, 2
- prenylated FMNH2 biosynthesis: 1, 1

Biomass reaction GramNegativeBiomass auto biomass: 40.1102 ATP + 35.5403 H2O + 0.00280616 Thiamine diphosphate + 0.00280616 Nicotinamide adenine dinucleotide + 0.00280616 Fe2+ + 0.00280616 Iron (Fe3+) + 0.00280616 Nicotinamide adenine dinucleotide phosphate + 0.00280616 Coenzyme A + 0.0908319 UTP + 0.00280616 FMN + 0.00280616 Flavin adenine dinucleotide oxidized + 0.127801 L-Methionine + 0.00280616 S-Adenosyl-L-methionine + 0.179456 L-Serine + 0.219088 L-Glutamate + 0.219088 L-Glutamine + 0.135407 GTP + 0.200831 L-Aspartate + 0.50987 Glycine + 0.427934 L-Alanine + 0.00280616 UDP-N-acetyl-D-glucosamine + 0.200831 L-Asparagine + 0.00280616 Reduced glutathione + 0.00280616 Riboflavin + 0.246697 L-Arginine + 0.0841036 CTP + 0.154519 L-Phenylalanine + 0.120677 L-Tyrosine + 0.0761465 L-Cysteine + 0.00280616 5,6,7,8-Tetrahydrofolate + 0.00280616 10-Formyltetrahydrofolate + 0.211073 L-Threonine + 0.00280616 Biotin + 0.0189062 DATP + 0.00280616 5-Methyltetrahydrofolate + 0.184355 L-Proline + 0.0131382 DGTP + 0.0189062 DTTP + 0.0131382 DCTP + 0.285438 L-Lysine + 0.00280616 Siroheme + 0.00280616 Adenosylcobalamin + 0.0250106 Undecaprenyl diphosphate + 0.00280616 Pyridoxal 5'-phosphate + 0.00280616 Protoheme + 0.00280616 Manganese + 0.00280616 Zinc + 0.00280616 Putrescine + 0.00280616 Spermidine + 0.00280616 Potassium + 0.375389 L-Leucine + 0.241799 L-Isoleucine + 0.0792636 L-Histidine + 0.00280616 ACP + 0.00280616 Calcium + 0.00280616 Copper + 0.00280616 Magnesium + 0.00280616 Sulfate + 0.0472019 L-Tryptophan + 0.352233 L-Valine + 0.00280616 Chloride + 0.00280616 Co2+ + 0.00280616 Ubiquinone-8 + 0.00280616 Menaquinone 8 + 0.00280616 2-Demethylmenaquinone 8 + 0.0250106 Core oligosaccharide lipid A + 0.0311453 Phosphatidylglycerol (dioctadecanoyl, n-C18:0) + 0.0311453 Phosphatidylethanolamine (dioctadecanoyl, n-C18:0) + 0.0250106 PGP + 0.0311453 Cardiolipin (tetraoctadecanoyl, n-C18:0) + proteinsynth + dnarep + rnatrans => 40 H+ + 40 ADP + 39.9972 Phosphate + Biomass: total + 0.484607 Diphosphate + 0.00280616 5,6-Dimethylbenzimidazole + 0.00280616 Cobinamide + 0.00280616 Apoprotein + 0.0250106 PGPm1